One subsystem of Latilactobacillus_curvatus_ELA214388__testmultiplegenomes.RAST.fbamodel (TheMEMOLab/SalmonMicrobialGenomeAtlas_SMGA), a genome-scale metabolic model of Latilactobacillus curvatus: 6 reactions and 9 genes.
The model file names no subsystems; reactions are grouped by the subsystem or pathway that their identifiers have in BiGG, VMH, KEGG or MetaCyc, so a group may be only a fragment of its pathway.

reaction | equation | compartment | EC | gene rule | PMID
L threonine ammonia lyase 2 oxobutanoate forming | L-Threonine -> NH3 + 2-Oxobutyrate | cytosol_0 | 4.3.1.19 | Latilactobacillus_curvatus_ELA214388__testmultiplegenomes.RAST.CDS.1130 | -
3-Phospho-D-glycerate:NAD+ 2-oxidoreductase | NAD + 3-Phosphoglycerate <-> NADH + H+ + 3-Phosphonooxypyruvate | cytosol_0 | 1.1.1.95 | Latilactobacillus_curvatus_ELA214388__testmultiplegenomes.RAST.CDS.663 | -
choline dehydrogenase | NAD + Choline <-> NADH + H+ + Betaine aldehyde | cytosol_0 | 1.1.1.1 | Latilactobacillus_curvatus_ELA214388__testmultiplegenomes.RAST.CDS.1150 or Latilactobacillus_curvatus_ELA214388__testmultiplegenomes.RAST.CDS.1326 or Latilactobacillus_curvatus_ELA214388__testmultiplegenomes.RAST.CDS.671 | -
L-serine ammonia-lyase | L-Serine -> NH3 + Pyruvate | cytosol_0 | 4.2.1.13, 4.3.1.17, 4.3.1.19 | (Latilactobacillus_curvatus_ELA214388__testmultiplegenomes.RAST.CDS.1955 and Latilactobacillus_curvatus_ELA214388__testmultiplegenomes.RAST.CDS.1954) or Latilactobacillus_curvatus_ELA214388__testmultiplegenomes.RAST.CDS.1130 | -
5,10-Methylenetetrahydrofolate:glycine hydroxymethyltransferase | H2O + Glycine + 5-10-Methylenetetrahydrofolate <-> L-Serine + Tetrahydrofolate | cytosol_0 | 2.1.2.1 | Latilactobacillus_curvatus_ELA214388__testmultiplegenomes.RAST.CDS.465 | -
S aminomethyldihydrolipoylprotein 6S tetrahydrofolate aminomethyltransferase ammonia forming | Tetrahydrofolate + S-Aminomethyldihydrolipoylprotein -> NH3 + 5-10-Methylenetetrahydrofolate + Dihydrolipolprotein | cytosol_0 | 2.1.2.10 | Latilactobacillus_curvatus_ELA214388__testmultiplegenomes.RAST.CDS.482 | -

Subsystem: Glycine, serine and threonine metabolism